Glycerophospholipid metabolism in Enterococcus faecalis UAA903 (part 1 of 2)
Subsystem of AGORA2 Enterococcus faecalis UAA903, a genome-scale metabolic model of Enterococcus faecalis UAA903, version 2.01. It holds 157 reactions and 22 genes.

- 14-methyl-hexa-decanoyl-ACP + CoA <=> acyl carrier protein + fa12coa,Anteiso-C17:0 CoA Anteisoheptadecanoyl-CoA in the cytosol. 14-methyl-hexa-decanoyl-ACP[acyl-carrier-protein] transferase (EC 2.3.1.180), encoded by SCK_RS15235. MetaNetX MNXR53361.
- 2-methylbutanoyl-CoA(4-) + acyl carrier protein <=> 2-methylbutanoyl-ACP,2-methylbutyryl-ACP + CoA in the cytosol. 2-methylbutanoyl-CoA[acyl-carrier-protein] transferase (EC 2.3.1.180), encoded by SCK_RS15235. MetaNetX MNXR53357.
- 12-methyl-tetra-decanoyl-ACP + CoA <=> acyl carrier protein + fa4coa,Anteiso-C15:0 CoA Anteisopentadecanoyl-CoA in the cytosol. 12-methyl-tetra-decanoyl-ACP[acyl-carrier-protein] transferase (EC 2.3.1.180), encoded by SCK_RS15235. MetaNetX MNXR53360.
- acyl carrier protein + isobutyryl-CoA(4-) <=> 2-methylpropionyl-ACP,isobutyryl-ACP + CoA in the cytosol. 2-methylpropionyl-CoA[acyl-carrier-protein] transferase (EC 2.3.1.180), encoded by SCK_RS15235. MetaNetX MNXR53359.
- 14-methyl-pentadecanoyl-ACP + CoA <=> acyl carrier protein + fa6coa,Iso-C16:0 CoA Isohexadecanoyl-CoA in the cytosol. 14-methyl-pentadecanoyl-ACP[acyl-carrier-protein] transferase (EC 2.3.1.180), encoded by SCK_RS15235. MetaNetX MNXR53365.
- 15-methyl-hexa-decanoyl-ACP + CoA <=> acyl carrier protein + fa11coa, Iso-C17:0 CoA Isoheptadecanoyl-CoA in the cytosol. 15-methyl-hexa-decanoyl-ACP[acyl-carrier-protein] transferase (EC 2.3.1.180), encoded by SCK_RS15235. MetaNetX MNXR53363.
- 13-methyl-tetra-decanoyl-ACP + CoA <=> acyl carrier protein + fa3coa,Iso-C15:0 CoA Isopentadecanoyl-CoA in the cytosol. 13-methyl-tetra-decanoyl-ACP[acyl-carrier-protein] transferase (EC 2.3.1.180), encoded by SCK_RS15235. MetaNetX MNXR53362.
- 12-methyl-tridecanoyl-ACP + CoA <=> acyl carrier protein + fa1coa,Iso-C14:0 CoA Isotetradecanoyl-CoA in the cytosol. 12-methyl-tridecanoyl-ACP[acyl-carrier-protein] transferase (EC 2.3.1.180), encoded by SCK_RS15235. MetaNetX MNXR53364.
- acyl carrier protein + Isovaleryl-CoA <=> 3-methylbutanoyl-ACP,isovaleryl-ACP + CoA in the cytosol. 3-methylbutanoyl-CoA[acyl-carrier-protein] transferase (EC 2.3.1.180), encoded by SCK_RS15235. MetaNetX MNXR53358.
- CoA + Palmitoyl-ACP (n-C16:0ACP) <=> acyl carrier protein + Palmitoyl-CoA (n-C16:0CoA) in the cytosol. hexadecanoyl-ACP[acyl-carrier-protein] transferase (EC 2.3.1.180), encoded by SCK_RS15235. MetaNetX MNXR78083.
- CoA + Octadecanoyl-ACP (n-C18:0ACP) <=> acyl carrier protein + Stearoyl-CoA (n-C18:0CoA) in the cytosol. stearyl-ACP[acyl-carrier-protein] transferase (EC 2.3.1.180), encoded by SCK_RS15235. MetaNetX MNXR53368.
- CoA + Myristoyl-ACP (n-C14:0ACP) <=> acyl carrier protein + Tetradecanoyl-CoA (n-C14:0CoA) in the cytosol. tetradecanoyl-ACP[acyl-carrier-protein] transferase (EC 2.3.1.180), encoded by SCK_RS15235. MetaNetX MNXR53366.
- 1-tetradecanoyl-sn-glycerol 3-phosphate + Tetradecanoyl-CoA (n-C14:0CoA) => CoA + 1,2-ditetradecanoyl-sn-glycerol 3-phosphate in the cytosol. myristoyl-1-acylglycerol-3-phosphate O-acyltransferase (EC 2.3.1.51), encoded by SCK_RS14580. MetaNetX MNXR94333.
- CTP + H+ + 1,2-ditetradecanoyl-sn-glycerol 3-phosphate => CDP-1,2-ditetradecanoylglycerol + Diphosphate in the cytosol. CDP-diacylglycerol synthetase (n-C14:0) (EC 2.7.7.41), encoded by SCK_RS13835. MetaNetX MNXR82152.
- CDP-1,2-ditetradecanoylglycerol + Glycerol 3-phosphate => CMP + H+ + Phosphatidylglycerophosphate (ditetradecanoyl, n-C14:0) in the cytosol. Phosphatidylglycerol synthase (n-C14:0) (EC 2.7.8.5), encoded by SCK_RS16415. MetaNetX MNXR69693.
- 1-octadecanoyl-sn-glycerol 3-phosphate + Stearoyl-CoA (n-C18:0CoA) => CoA + 1,2-dioctadecanoyl-sn-glycerol 3-phosphate in the cytosol. stearoyl-1-acylglycerol-3-phosphate O-acyltransferase (EC 2.3.1.51), encoded by SCK_RS14580. MetaNetX MNXR94334.
- CTP + H+ + 1,2-dioctadecanoyl-sn-glycerol 3-phosphate => CDP-1,2-dioctadecanoylglycerol + Diphosphate in the cytosol. CDP-diacylglycerol synthetase (n-C18:0) (EC 2.7.7.41), encoded by SCK_RS13835. MetaNetX MNXR82154.
- CDP-1,2-dioctadecanoylglycerol + Glycerol 3-phosphate => CMP + H+ + Phosphatidylglycerophosphate (dioctadecanoyl, n-C18:0) in the cytosol. Phosphatidylglycerol synthase (n-C18:0) (EC 2.7.8.5), encoded by SCK_RS16415. MetaNetX MNXR69698.
- H2O + Phosphatidylglycerophosphate (dioctadecanoyl, n-C18:0) => Phosphatidylglycerol (dioctadecanoyl, n-C18:0) + phosphate in the cytosol. phosphatidylglycerol phosphate phosphatase (n-C18:0) (EC 3.1.3.27), no gene assigned. MetaNetX MNXR69686.
- 2 Phosphatidylglycerol (dioctadecanoyl, n-C18:0) <=> cardiolipin (tetraoctadecanoyl, n-C18:0) + Glycerol in the cytosol. stearoyl-cardiolipin synthase (EC 2.7.8.-), encoded by SCK_RS05505 or SCK_RS10915. MetaNetX MNXR80555.
- 2 Phosphatidylglycerol (ditetradecanoyl, n-C14:0) <=> cardiolipin (tetratetradecanoyl, n-C14:0) + Glycerol in the cytosol. myristoyl-cardiolipin synthase (EC 2.7.8.-), encoded by SCK_RS10915 or SCK_RS05505. MetaNetX MNXR94338.
- 2 Phosphatidylglycerol (dihexadecanoyl, n-C16:0) <=> cardiolipin (tetrahexadecanoyl, n-C16:0) + Glycerol in the cytosol. palmitoyl-cardiolipin synthase (EC 2.7.8.-), encoded by SCK_RS05505 or SCK_RS10915. MetaNetX MNXR80553.
- 2 Phosphatidylglycerol (12-methyl-tetradecanoyl, anteiso-C15) <=> cardiolipin (12-methyl-tetradecanoyl, anteiso-C15) + Glycerol in the cytosol. anteisopentadecanoyl-cardiolipin synthase (EC 2.7.8.-), encoded by SCK_RS10915 or SCK_RS05505. MetaNetX MNXR80560.
- 2 Phosphatidylglycerol (14-methyl-hexadecanoyl, anteiso-C17) <=> cardiolipin (14-methyl-hexadecanoyl, anteiso-C17) + Glycerol in the cytosol. anteisoheptadecanoyl-cardiolipin synthase (EC 2.7.8.-), encoded by SCK_RS05505 or SCK_RS10915. MetaNetX MNXR80557.
- 2 Phosphatidylglycerol (12-methyltridecanoyl, iso-C14) <=> cardiolipin (12-methyl-tridecanoyl, iso-C14) + Glycerol in the cytosol. isotetradecanoyl-cardiolipin synthase (EC 2.7.8.-), encoded by SCK_RS05505 or SCK_RS10915. MetaNetX MNXR80558.
- 2 Phosphatidylglycerol (13-methyltetradecanoyl, iso-C15) <=> cardiolipin (13-methyl-tetradecanoyl, iso-C15) + Glycerol in the cytosol. isopentadecanoyl-cardiolipin synthase (EC 2.7.8.-), encoded by SCK_RS05505 or SCK_RS10915. MetaNetX MNXR80559.
- 2 Phosphatidylglycerol (14-methylpentadecanoyl, iso-C16) <=> cardiolipin (14-methyl-pentadecanoyl, iso-C16) + Glycerol in the cytosol. isohexadecanoyl-cardiolipin synthase (EC 2.7.8.-), encoded by SCK_RS10915 or SCK_RS05505. MetaNetX MNXR80561.
- 2 Phosphatidylglycerol (15-methyl-hexadecanoyl, iso-C17) <=> cardiolipin (15-methyl-hexadecanoyl, iso-C17) + Glycerol in the cytosol. isoheptadecanoyl-cardiolipin synthase (EC 2.7.8.-), encoded by SCK_RS05505 or SCK_RS10915. MetaNetX MNXR80556.
- Glycerol + NAD+ => glycerone + H+ + NADH in the cytosol. Glycerol dehydrogenase (EC 1.1.1.6), encoded by SCK_RS16385 or SCK_RS10040 or SCK_RS06785. MetaNetX MNXR69172.
- ATP + Glycerol => ADP + Glycerol 3-phosphate + H+ in the cytosol. Glycerol Kinase (EC 2.7.1.30), encoded by SCK_RS12230. Rhea 21647; KEGG R00847; MetaNetX MNXR100348.
- Dodecanoyl-ACP (n-C12:0ACP) + Glycerol 3-phosphate => 1-acyl-sn-glycerol 3-phosphate(2-) + acyl carrier protein in the cytosol. glycerol-3-phosphate acyltransferase (C12:0) (EC 2.3.1.15), encoded by SCK_RS16205 and SCK_RS11070. MetaNetX MNXR55513.
- 1-acyl-sn-glycerol 3-phosphate(2-) + Dodecanoyl-ACP (n-C12:0ACP) => acyl carrier protein + 1,2-didodecanoyl-sn-glycerol 3-phosphate in the cytosol. 1-tetradecanoyl-sn-glycerol 3-phosphate O-acyltransferase (n-C12:0) (EC 2.3.1.51), encoded by SCK_RS14580. MetaNetX MNXR68311.
- CTP + H+ + 1,2-didodecanoyl-sn-glycerol 3-phosphate => CDP-1,2-didodecanoylglycerol + Diphosphate in the cytosol. CDP-diacylglycerol synthetase (n-C12:0) (EC 2.7.7.41), encoded by SCK_RS13835. MetaNetX MNXR68647.
- CDP-1,2-didodecanoylglycerol + Glycerol 3-phosphate => CMP + H+ + Phosphatidylglycerophosphate (didodecanoyl, n-C12:0) in the cytosol. Phosphatidylglycerol synthase (n-C12:0) (EC 2.7.8.5), encoded by SCK_RS16415. MetaNetX MNXR69692.
- 1-acyl-sn-glycerol 3-phosphate(2-) + H2O => laurate + Glycerol 3-phosphate + H+ in the cytosol. Lysophospholipase L1 (2-acylglycerophosphotidate, n-C12:0) (EC 3.1.1.5), encoded by SCK_RS04025. MetaNetX MNXR3269.
- Glycerol 3-phosphate + Myristoyl-ACP (n-C14:0ACP) => 1-tetradecanoyl-sn-glycerol 3-phosphate + acyl carrier protein in the cytosol. glycerol-3-phosphate acyltransferase (C14:0) (EC 2.3.1.15), encoded by SCK_RS16205 and SCK_RS11070. MetaNetX MNXR69065.
- 1-tetradecanoyl-sn-glycerol 3-phosphate + Myristoyl-ACP (n-C14:0ACP) => acyl carrier protein + 1,2-ditetradecanoyl-sn-glycerol 3-phosphate in the cytosol. 1-tetradecanoyl-sn-glycerol 3-phosphate O-acyltransferase (n-C14:0) (EC 2.3.1.51), encoded by SCK_RS14580. MetaNetX MNXR81582.
- 1-tetradecanoyl-sn-glycerol 3-phosphate + H2O => Glycerol 3-phosphate + H+ + tetradecanoate (n-C14:0) in the cytosol. Lysophospholipase L1 (2-acylglycerophosphotidate, n-C14:0) (EC 3.1.1.5), encoded by SCK_RS04025. MetaNetX MNXR3270.
- Glycerol 3-phosphate + cis-tetradec-7-enoyl-[acyl-carrier protein] (n-C14:1) => 1-tetradec-7-enoyl-sn-glycerol 3-phosphate + acyl carrier protein in the cytosol. glycerol-3-phosphate acyltransferase (C14:1) (EC 2.3.1.15), encoded by SCK_RS11070 and SCK_RS16205. MetaNetX MNXR69066.
- 1-tetradec-7-enoyl-sn-glycerol 3-phosphate + cis-tetradec-7-enoyl-[acyl-carrier protein] (n-C14:1) => acyl carrier protein + 1,2-ditetradec-7-enoyl-sn-glycerol 3-phosphate in the cytosol. 1-tetradec-7-enoyl-sn-glycerol 3-phosphate O-acyltransferase (n-C14:1) (EC 2.3.1.51), encoded by SCK_RS14580. MetaNetX MNXR68313.
- CTP + H+ + 1,2-ditetradec-7-enoyl-sn-glycerol 3-phosphate => CDP-1,2-ditetradec-7-enoylglycerol + Diphosphate in the cytosol. CDP-diacylglycerol synthetase (n-C14:1) (EC 2.7.7.41), encoded by SCK_RS13835. MetaNetX MNXR68649.
- CDP-1,2-ditetradec-7-enoylglycerol + Glycerol 3-phosphate => CMP + H+ + Phosphatidylglycerophosphate (ditetradec-7-enoyl, n-C14:1) in the cytosol. Phosphatidylglycerol synthase (n-C14:1) (EC 2.7.8.5), encoded by SCK_RS16415. MetaNetX MNXR69694.
- 1-tetradec-7-enoyl-sn-glycerol 3-phosphate + H2O => Glycerol 3-phosphate + H+ + tetradecenoate (n-C14:1) in the cytosol. Lysophospholipase L1 (2-acylglycerophosphotidate, n-C14:1) (EC 3.1.1.5), encoded by SCK_RS04025. MetaNetX MNXR69333.
- Glycerol 3-phosphate + Palmitoyl-ACP (n-C16:0ACP) => 1-hexadecanoyl-sn-glycerol 3-phosphate + acyl carrier protein in the cytosol. glycerol-3-phosphate acyltransferase (C16:0) (EC 2.3.1.15), encoded by SCK_RS16205 and SCK_RS11070. MetaNetX MNXR69067.
- 1-hexadecanoyl-sn-glycerol 3-phosphate + Palmitoyl-CoA (n-C16:0CoA) => CoA + 1,2-dihexadecanoyl-sn-glycerol 3-phosphate in the cytosol. palmitoyl-1-acylglycerol-3-phosphate O-acyltransferase (EC 2.3.1.51), encoded by SCK_RS14580. MetaNetX MNXR94332.
- CTP + H+ + 1,2-dihexadecanoyl-sn-glycerol 3-phosphate => CDP-1,2-dihexadecanoylglycerol + Diphosphate in the cytosol. CDP-diacylglycerol synthetase (n-C16:0) (EC 2.7.7.41), encoded by SCK_RS13835. MetaNetX MNXR82153.
- CDP-1,2-dihexadecanoylglycerol + Glycerol 3-phosphate => CMP + H+ + Phosphatidylglycerophosphate (dihexadecanoyl, n-C16:0) in the cytosol. Phosphatidylglycerol synthase (n-C16:0) (EC 2.7.8.5), encoded by SCK_RS16415. MetaNetX MNXR69695.
- 1-hexadecanoyl-sn-glycerol 3-phosphate + Palmitoyl-ACP (n-C16:0ACP) => acyl carrier protein + 1,2-dihexadecanoyl-sn-glycerol 3-phosphate in the cytosol. 1-hexadecanoyl-sn-glycerol 3-phosphate O-acyltransferase (n-C16:0) (EC 2.3.1.51), encoded by SCK_RS14580. MetaNetX MNXR81583.
- 1-hexadecanoyl-sn-glycerol 3-phosphate + H2O => Glycerol 3-phosphate + H+ + Hexadecanoate (n-C16:0) in the cytosol. Lysophospholipase L1 (2-acylglycerophosphotidate, n-C16:0) (EC 3.1.1.5), encoded by SCK_RS04025. MetaNetX MNXR69334.
- Glycerol 3-phosphate + cis-hexadec-9-enoyl-[acyl-carrier protein] (n-C16:1) => 1-hexadec-9-enoyl-sn-glycerol 3-phosphate + acyl carrier protein in the cytosol. glycerol-3-phosphate acyltransferase (C16:1) (EC 2.3.1.15), encoded by SCK_RS16205 and SCK_RS11070. MetaNetX MNXR82925.
- 1-hexadec-9-enoyl-sn-glycerol 3-phosphate + cis-hexadec-9-enoyl-[acyl-carrier protein] (n-C16:1) => acyl carrier protein + 1,2-dihexadec-9-enoyl-sn-glycerol 3-phosphate in the cytosol. 1-hexadec-7-enoyl-sn-glycerol 3-phosphate O-acyltransferase (n-C16:1) (EC 2.3.1.51), encoded by SCK_RS14580. MetaNetX MNXR81585.
- CTP + H+ + 1,2-dihexadec-9-enoyl-sn-glycerol 3-phosphate => CDP-1,2-dihexadec-9-enoylglycerol + Diphosphate in the cytosol. CDP-diacylglycerol synthetase (n-C16:1) (EC 2.7.7.41), encoded by SCK_RS13835. MetaNetX MNXR68652.
- CDP-1,2-dihexadec-9-enoylglycerol + Glycerol 3-phosphate => CMP + H+ + Phosphatidylglycerophosphate (dihexadec-9-enoyl, n-C16:1) in the cytosol. Phosphatidylglycerol synthase (n-C16:1) (EC 2.7.8.5), encoded by SCK_RS16415. MetaNetX MNXR69697.
- 1-hexadec-9-enoyl-sn-glycerol 3-phosphate + H2O => Glycerol 3-phosphate + H+ + Hexadecenoate (n-C16:1) in the cytosol. Lysophospholipase L1 (2-acylglycerophosphotidate, n-C16:1) (EC 3.1.1.5), encoded by SCK_RS04025. MetaNetX MNXR80380.
- Glycerol 3-phosphate + Octadecanoyl-ACP (n-C18:0ACP) => 1-octadecanoyl-sn-glycerol 3-phosphate + acyl carrier protein in the cytosol. glycerol-3-phosphate acyltransferase (C18:0) (EC 2.3.1.15), encoded by SCK_RS11070 and SCK_RS16205. MetaNetX MNXR82926.
- 1-octadecanoyl-sn-glycerol 3-phosphate + Octadecanoyl-ACP (n-C18:0ACP) => acyl carrier protein + 1,2-dioctadecanoyl-sn-glycerol 3-phosphate in the cytosol. 1-octadecanoyl-sn-glycerol 3-phosphate O-acyltransferase (n-C18:0) (EC 2.3.1.51), encoded by SCK_RS14580. MetaNetX MNXR81586.
- H2O + 1,2-dioctadecanoyl-sn-glycerol 3-phosphate => 1,2-Diacyl-sn-glycerol (dioctadecanoyl, n-C18:0) + phosphate in the cytosol. Phosphatidate phosphatase (n-C18:0) (EC 3.1.3.4), no gene assigned. MetaNetX MNXR94236.
- 1,2-Diacyl-sn-glycerol (dioctadecanoyl, n-C18:0) + ATP => ADP + H+ + 1,2-dioctadecanoyl-sn-glycerol 3-phosphate in the cytosol. diacylglycerol kinase (n-C18:0) (EC 2.7.1.107), encoded by SCK_RS13455. MetaNetX MNXR94183.
- 1-octadecanoyl-sn-glycerol 3-phosphate + H2O => Glycerol 3-phosphate + H+ + octadecanoate (n-C18:0) in the cytosol. Lysophospholipase L1 (2-acylglycerophosphotidate, n-C18:0) (EC 3.1.1.5), encoded by SCK_RS04025. MetaNetX MNXR69336.
- Glycerol 3-phosphate + cis-octadec-11-enoyl-[acyl-carrier protein] (n-C18:1) => 1-octadec-11-enoyl-sn-glycerol 3-phosphate + acyl carrier protein in the cytosol. glycerol-3-phosphate acyltransferase (C18:1) (EC 2.3.1.15), encoded by SCK_RS11070 and SCK_RS16205. MetaNetX MNXR82928.
- 1-octadec-11-enoyl-sn-glycerol 3-phosphate + cis-octadec-11-enoyl-[acyl-carrier protein] (n-C18:1) => acyl carrier protein + 1,2-dioctadec-11-enoyl-sn-glycerol 3-phosphate in the cytosol. 1-octadec-7-enoyl-sn-glycerol 3-phosphate O-acyltransferase (n-C18:1) (EC 2.3.1.51), encoded by SCK_RS14580. MetaNetX MNXR81588.
- CTP + H+ + 1,2-dioctadec-11-enoyl-sn-glycerol 3-phosphate => CDP-1,2-dioctadec-11-enoylglycerol + Diphosphate in the cytosol. CDP-diacylglycerol synthetase (n-C18:1) (EC 2.7.7.41), encoded by SCK_RS13835. MetaNetX MNXR68654.
- CDP-1,2-dioctadec-11-enoylglycerol + Glycerol 3-phosphate => CMP + H+ + Phosphatidylglycerophosphate (dioctadec-11-enoyl, n-C18:1) in the cytosol. Phosphatidylglycerol synthase (n-C18:1) (EC 2.7.8.5), encoded by SCK_RS16415. MetaNetX MNXR69699.
- 1-octadec-11-enoyl-sn-glycerol 3-phosphate + H2O => Glycerol 3-phosphate + H+ + octadecenoate (n-C18:1) in the cytosol. Lysophospholipase L1 (2-acylglycerophosphotidate, n-C18:1) (EC 3.1.1.5), encoded by SCK_RS04025. MetaNetX MNXR69337.
- fa4coa,Anteiso-C15:0 CoA Anteisopentadecanoyl-CoA + Glycerol 3-phosphate + H+ => 1-anteisopentadecanoyl-sn-glycerol 3-phosphate (12-methyl-tetradecanoyl, anteiso-C15) + CoA in the cytosol. anteisopentadecanoyl-glycerol-3-phosphate O-acyltransferase (EC 2.3.1.15), encoded by SCK_RS11070 and SCK_RS16205. MetaNetX MNXR28666.
- 1-anteisopentadecanoyl-sn-glycerol 3-phosphate (12-methyl-tetradecanoyl, anteiso-C15) + fa4coa,Anteiso-C15:0 CoA Anteisopentadecanoyl-CoA => CoA + H+ + 1,2-dianteisopentadecanoyl-sn-glycerol 3-phosphate (12-methyl-tetradecanoyl, anteiso-C15) in the cytosol. anteisopentadecanoyl-1-acylglycerol-3-phosphate O-acyltransferase (EC 2.3.1.51), encoded by SCK_RS14580. MetaNetX MNXR28675.
- CTP + H+ + 1,2-dianteisopentadecanoyl-sn-glycerol 3-phosphate (12-methyl-tetradecanoyl, anteiso-C15) => CDP-1,2-dianteisopentadecanoylglycerol (12-methyl-tetradecanoyl, anteiso-C15) + Diphosphate in the cytosol. anteisopentadecanoyl-phosphatidate cytidylyltransferase (EC 2.7.7.41), encoded by SCK_RS13835. MetaNetX MNXR80505.
- CDP-1,2-dianteisopentadecanoylglycerol (12-methyl-tetradecanoyl, anteiso-C15) + Glycerol 3-phosphate => CMP + H+ + Phosphatidylglycerophosphate (12-methyl-tetradecanoyl, anteiso-C15) in the cytosol. anteisopentadecanoyl-CDPdiacylglycerolsn-glycerol-3-phosphate 3-phosphatidyltransferase (EC 2.7.8.5), encoded by SCK_RS16415. MetaNetX MNXR28720.
- fa12coa,Anteiso-C17:0 CoA Anteisoheptadecanoyl-CoA + Glycerol 3-phosphate => 1-anteisoheptadecanoyl-sn-glycerol 3-phosphate (14-methyl-hexadecanoyl, anteiso-C17) + CoA in the cytosol. anteisoheptadecanoyl-glycerol-3-phosphate O-acyltransferase (EC 2.3.1.15), encoded by SCK_RS16205 and SCK_RS11070. MetaNetX MNXR28663.
- 1-anteisoheptadecanoyl-sn-glycerol 3-phosphate (14-methyl-hexadecanoyl, anteiso-C17) + fa12coa,Anteiso-C17:0 CoA Anteisoheptadecanoyl-CoA => CoA + 1,2-dianteisoheptadecanoyl-sn-glycerol 3-phosphate (14-methyl-hexadecanoyl, anteiso-C17) in the cytosol. anteisoheptadecanoyl-1-acylglycerol-3-phosphate O-acyltransferase (EC 2.3.1.51), encoded by SCK_RS14580. MetaNetX MNXR28671.
- CTP + H+ + 1,2-dianteisoheptadecanoyl-sn-glycerol 3-phosphate (14-methyl-hexadecanoyl, anteiso-C17) => CDP-1,2-dianteisoheptadecanoylglycerol (14-methyl-hexadecanoyl, anteiso-C17) + Diphosphate in the cytosol. anteisoheptadecanoyl-phosphatidate cytidylyltransferase (EC 2.7.7.41), encoded by SCK_RS13835. MetaNetX MNXR80502.
- CDP-1,2-dianteisoheptadecanoylglycerol (14-methyl-hexadecanoyl, anteiso-C17) + Glycerol 3-phosphate => CMP + H+ + Phosphatidylglycerophosphate (14-methyl-hexadecanoyl, anteiso-C17) in the cytosol. anteisoheptadecanoyl-CDPdiacylglycerolsn-glycerol-3-phosphate 3-phosphatidyltransferase (EC 2.7.8.5), encoded by SCK_RS16415. MetaNetX MNXR28717.
- H2O + Phosphatidylglycerophosphate (14-methyl-hexadecanoyl, anteiso-C17) => Phosphatidylglycerol (14-methyl-hexadecanoyl, anteiso-C17) + phosphate in the cytosol. anteisoheptadecanoyl-Phosphatidylglycerophosphate phosphohydrolase (EC 3.1.3.27), no gene assigned. MetaNetX MNXR28723.
- CDP-1,2-dianteisoheptadecanoylglycerol (14-methyl-hexadecanoyl, anteiso-C17) + L-serine => CMP + H+ + Phosphatidylserine (14-methyl-hexadecanoyl, anteiso-C17) in the cytosol. anteisoheptadecanoyl-CDPdiacylglycerol-serine O-phosphatidyltransferase (EC 2.7.8.8), no gene assigned. MetaNetX MNXR28684.
- H+ + Phosphatidylserine (14-methyl-hexadecanoyl, anteiso-C17) => CO2 + Phosphatidylethanolamine (14-methyl-hexadecanoyl, anteiso-C17) in the cytosol. anteisoheptadecanoyl-phosphatidylserine decarboxylase (EC 4.1.1.65), no gene assigned. MetaNetX MNXR28690.
- H2O + 1,2-dianteisoheptadecanoyl-sn-glycerol 3-phosphate (14-methyl-hexadecanoyl, anteiso-C17) => 1,2-Dianteisoheptadecanoyl-sn-glycerol + phosphate in the cytosol. anteisoheptadecanoyl-phosphatidic acid phosphatase (EC 3.1.3.4), no gene assigned. MetaNetX MNXR28696.
- 1,2-Dianteisoheptadecanoyl-sn-glycerol + UDPglucose <=> H+ + Monoglucosyl-1,2 dianteisoheptadecanoylglycerol + UDP in the cytosol. anteisoheptadecanoyl-UDP-glucosyltransferase (monoglucosyl), no gene assigned. MetaNetX MNXR80529.
- Monoglucosyl-1,2 dianteisoheptadecanoylglycerol + UDPglucose <=> Diglucosyl-1,2 dianteisoheptadecanoylglycerol + H+ + UDP in the cytosol. anteisoheptadecanoyl-UDP-glucosyltransferase (diglucosyl), no gene assigned. MetaNetX MNXR80520.
- 1,2-Dianteisoheptadecanoyl-sn-glycerol + ATP => ADP + H+ + 1,2-dianteisoheptadecanoyl-sn-glycerol 3-phosphate (14-methyl-hexadecanoyl, anteiso-C17) in the cytosol. anteisoheptadecanoyl-Diacylglycerol kinase (EC 2.7.1.107), encoded by SCK_RS13455. MetaNetX MNXR28711.